GCF_001422545 (apachecolab/GEM-Generation-Pipeline): Oxidative Phosphorylation
Organism: an organism or community that the file does not name
21 reactions and 33 genes.
The model file names no subsystems; reactions are grouped by the subsystem or pathway that their identifiers have in BiGG, VMH, KEGG or MetaCyc, so a group may be only a fragment of its pathway.

- ADP [cytosol] + 4 H+ [periplasm] + Phosphate [cytosol] <-> ATP [cytosol] + H2O [cytosol] + 3 H+ [cytosol]. ATP synthase (four protons for one ATP) (periplasm) (EC 3.6.3.14), encoded by WP_056850999.1 or WP_056851590.1.
- ATP [cytosol] + Calcium [extracellular space] + H2O [cytosol] -> ADP [cytosol] + Calcium [cytosol] + H+ [cytosol] + Phosphate [cytosol]. Calcium transport via ABC system (EC 3.6.3.8), no gene assigned.
- 2 H+ [cytosol] + 0.5 O2 [cytosol] + Ubiquinol-8 [cytosol] -> H2O [cytosol] + 2 H+ [extracellular space] + Ubiquinone-8 [cytosol]. Cytochrome oxidase bd (ubiquinol-8: 2 protons), encoded by WP_056848400.1.
- 2 H+ [cytosol] + 0.5 O2 [cytosol] + Ubiquinol-8 [cytosol] -> H2O [cytosol] + 2 H+ [periplasm] + Ubiquinone-8 [cytosol]. Cytochrome oxidase bd (ubiquinol-8: 2 protons) (periplasm), encoded by WP_056851291.1.
- 4 H+ [cytosol] + 0.5 O2 [cytosol] + Ubiquinol-8 [cytosol] -> H2O [cytosol] + 4 H+ [periplasm] + Ubiquinone-8 [cytosol]. Cytochrome oxidase bo3 (ubiquinol-8: 4 protons) (periplasm), encoded by WP_056848400.1.
- 2 Ferrocytochrome c C42H53FeN8O6S2 [cytosol] + 2 H+ [cytosol] + 0.5 O2 [cytosol] -> 2 Ferricytochrome c C42H52FeN8O6S2 [cytosol] + H2O [cytosol] + 2 H+ [periplasm]. Cytochrome c oxidase aa3  2 protons1 electron    periplasm, encoded by WP_056848395.1 and WP_056848400.1.
- D-Glucose [periplasm] + H2O [periplasm] + Ubiquinone-8 [cytosol] -> D-Gluconate [periplasm] + H+ [periplasm] + Ubiquinol-8 [cytosol]. Glucose dehydrogenase (ubiquinone-8 as acceptor) (periplasm), encoded by WP_056851388.1.
- D-Lactate + Ubiquinone-8 -> Pyruvate + Ubiquinol-8 in the cytosol. D-lactate dehydrogenase, encoded by WP_056849956.1.
- H2O + Pyruvate + Ubiquinone-8 -> Acetate + CO2 + Ubiquinol-8 in the cytosol. Pyruvate oxidase, encoded by WP_056851384.1.
- L-Lactate + Ubiquinone-8 -> Pyruvate + Ubiquinol-8 in the cytosol. L-Lactate dehydrogenase (ubiquinone) (EC 1.1.2.3), encoded by WP_056849202.1 or (WP_056848838.1 and WP_056850568.1 and WP_056851054.1).
- H+ + Nicotinamide adenine dinucleotide - reduced + Ubiquinone-8 -> Nicotinamide adenine dinucleotide + Ubiquinol-8 in the cytosol. NADH dehydrogenase (ubiquinone-8 ), encoded by WP_039472971.1 or WP_056850879.1 or WP_056851238.1 or WP_056851282.1.
- 2-Demethylmenaquinone 8 + H+ + Nicotinamide adenine dinucleotide - reduced -> 2-Demethylmenaquinol 8 + Nicotinamide adenine dinucleotide in the cytosol. NADH dehydrogenase (demethylmenaquinone-8 & 0 protons), encoded by WP_039472971.1 or WP_056850879.1 or WP_056851238.1 or (WP_010601899.1 and WP_039472971.1 and WP_056850774.1).
- H+ + Nicotinamide adenine dinucleotide phosphate - reduced + Ubiquinone-8 -> Nicotinamide adenine dinucleotide phosphate + Ubiquinol-8 in the cytosol. NADPH Quinone Reductase (Ubiquinone-8), encoded by WP_056850134.1.
- 5 H+ + 3 Nicotinamide adenine dinucleotide - reduced + Nitrite -> 2 H2O + 3 Nicotinamide adenine dinucleotide + Ammonium in the cytosol. Nitrite Reductase (NADH) (EC 1.7.1.15, 1.7.1.4), encoded by WP_056848803.1.
- ATP + Phosphate -> ADP + Diphosphate in the cytosol. Polyphosphate kinase, encoded by WP_056849031.1 or WP_056849047.1.
- ATP + Diphosphate -> ADP + Inorganic triphosphate in the cytosol. Polyphosphate kinase, encoded by WP_056849031.1 or WP_056849047.1.
- Flavin adenine dinucleotide reduced + Ubiquinone-8 -> Flavin adenine dinucleotide oxidized + Ubiquinol-8 in the cytosol. Succinate dehyrdogenase, encoded by WP_056848789.1.
- H+ + Nicotinamide adenine dinucleotide phosphate - reduced + Oxidized thioredoxin -> Nicotinamide adenine dinucleotide phosphate + Reduced thioredoxin in the cytosol. Thioredoxin reductase (NADPH) (EC 1.6.4.5, 1.8.1.9), encoded by WP_056848503.1 or WP_056848740.1 or WP_056848903.1 or WP_056849249.1 or WP_056850272.1 or WP_056850628.1 or WP_056850743.1 or WP_056851389.1 or WP_082454994.1 or WP_162237745.1 or (WP_056850272.1 and WP_056851389.1) or (WP_056850272.1 and WP_082454994.1) or (WP_056850272.1 and WP_162237745.1).
- L-Lactate + Menaquinone 8 -> Menaquinol 8 + Pyruvate in the cytosol. L-Lactate dehydrogenase (menaquinone) (EC 1.1.2.3), encoded by WP_056849202.1 or (WP_056848838.1 and WP_056850568.1 and WP_056851054.1).
- Menaquinol 8 + 2 O2 -> 2 H+ + Menaquinone 8 + 2 Superoxide anion in the cytosol. Quinol monooxygenase (menaquinol 8), no gene assigned.
- H+ + Menaquinone 8 + Nicotinamide adenine dinucleotide - reduced -> Menaquinol 8 + Nicotinamide adenine dinucleotide in the cytosol. NADH dehydrogenase (menaquinone-8 & 0 protons), encoded by WP_039472971.1 or WP_056850879.1 or WP_056851238.1 or (WP_010601899.1 and WP_039472971.1 and WP_056850774.1).